AGORA2 Streptococcus agalactiae MRI Z1 215: Tryptophan metabolism
Organism: Streptococcus agalactiae MRI Z1 215
6 reactions and 6 genes.

reaction | equation | compartment | EC | gene rule | PMID
5HLTDL: 5-Hydroxy-L-Tryptophan Decarboxy-Lyase | 5-hydroxy-L-tryptophan + proton → Carbon dioxide + Serotonin | cytosol | 4.1.1.28 | SAG0163_RS112455 or WP_017649548.1 | -
5HXKYNDCL: 5-Hydroxykynurenamine Decarboxy-Lyase | 5-hydroxykynurenine + proton → 5-Hydroxykynurenamine + Carbon dioxide | cytosol | 4.1.1.28 | SAG0163_RS112455 or WP_017649548.1 | -
ACACT1r: Acetyl Coenzyme A C-Acetyltransferase | 2 Acetyl-CoA ⇌ Acetoacetyl-CoA + Coenzyme A | cytosol | 2.3.1.9 | SAG0163_RS114250 or (WP_017649466.1 or SAG0163_RS114250) | -
FEDHPNTOR: 5-(2-Formylethyl)-4,6-dihydroxypicolinate: NADP+ Oxidoreductase | 5-(beta-Formylethyl)-4,6-dihydroxypicolinate + Water + Nicotinamide adenine dinucleotide phosphate ⇌ 5-(beta-Carboxyethyl)-4,6-dihydroxypicolinate + 2 proton + Nicotinamide adenine dinucleotide phosphate - reduced | cytosol | - | SAG0163_RS113760 or WP_000542448.1 | -
FEDHPOR: 5-(2-Formylethyl)-4,6-dihydroxypicolinate: NAD+ Oxidoreductase | 5-(beta-Formylethyl)-4,6-dihydroxypicolinate + Water + Nicotinamide adenine dinucleotide ⇌ 5-(beta-Carboxyethyl)-4,6-dihydroxypicolinate + 2 proton + Nicotinamide adenine dinucleotide - reduced | cytosol | - | SAG0163_RS113760 or WP_000542448.1 | -
LTDCL: L-Tryptophan Decarboxy-Lyase | proton + L-tryptophan → Carbon dioxide + Tryptamine | cytosol | 4.1.1.28 | SAG0163_RS112455 or WP_017649548.1 | -